Citrate cycle (TCA cycle) in Lacticaseibacillus casei CRF28
Subsystem of Lactobacillus casei CRF28 (Tjmoutinho/Lactobacillus), a genome-scale metabolic model of Lacticaseibacillus casei CRF28. It holds 3 reactions and 3 genes.
The model file names no subsystems; reactions are grouped by the subsystem or pathway that their identifiers have in BiGG, VMH, KEGG or MetaCyc, so a group may be only a fragment of its pathway.

1. (S)-malate hydro-lyase (fumarate-forming), EC 4.2.1.2
   L-Malate <-> H2O + Fumarate  (cytosol)
   Genes: 1051654_._3_._peg_._2530 or 1051654_._3_._peg_._2531

2. 3-Carboxy-1-hydroxypropyl-ThPP:lipoamde, EC 1.2.4.2
   Lipoamide + 3-Carboxy-1-hydroxypropyl-ThPP <-> TPP + S-Succinyldihydrolipoamide  (cytosol)
   Genes: 1051654_._3_._peg_._324

3. 2-Oxoglutarate:Thiamin diphosphate 2-oxidoreductase(decarboxylating, EC 1.2.4.2
   2-Oxoglutarate + TPP + H+ -> CO2 + 3-Carboxy-1-hydroxypropyl-ThPP  (cytosol)
   Genes: 1051654_._3_._peg_._324

Genes: 1051654_._3_._peg_._324, 1051654_._3_._peg_._2530, 1051654_._3_._peg_._2531